One subsystem of 709_or_mb1_mdr_rdr_dp_mb2_lib_bz_fix (emmaatlls/git_repository_emma), a genome-scale metabolic model of an organism or community that the file does not name: 11 reactions and 11 genes.
The model file names no subsystems; reactions are grouped by the subsystem or pathway that their identifiers have in BiGG, VMH, KEGG or MetaCyc, so a group may be only a fragment of its pathway.

1. DGTP:pyruvate 2-O-phosphotransferase, cytosol, EC 2.7.1.40
   DGDP + H+ + Phosphoenolpyruvate -> DGTP + Pyruvate  (cytosol)
   Genes: BFONLB_02595
   Rhea 30791, 30792; KEGG R01858; MetaNetX MNXR95613

2. ANTDR
   ATP + Reduced FMN -> DATP + FMN + H2O  (cytosol)
   Genes: BFONLB_01263

3. Deoxyadenosine kinase, EC 2.7.1.145, 2.7.1.74, 2.7.1.76
   ATP + Deoxyadenosine -> ADP + DAMP + H+  (cytosol)
   Genes: BFONLB_00075 or BFONLB_05900
   Rhea 23452, 23453; KEGG R02089; MetaNetX MNXR97079

4. Deoxyguanosine kinase, EC 2.7.1.113, 2.7.1.145, 2.7.1.74
   ATP + Deoxyguanosine -> ADP + DGMP + H+  (cytosol)
   Genes: BFONLB_00075 or BFONLB_05899 or BFONLB_05900
   Rhea 19201, 19202; KEGG R01967; MetaNetX MNXR97323

5. GDPDPKE
   ATP + GTP + 6 H+ -> AMP + PppGpp  (cytosol)
   Genes: BFONLB_00071 or BFONLB_07092

6. GDTPR
   H2O + PppGpp -> 8 H+ + Phosphate + Guanosine 3',5'-bis(diphosphate)  (cytosol)
   Genes: BFONLB_01733 or BFONLB_07092

7. PPGPPDPE
   H2O + PppGpp -> GTP + 7 H+ + Diphosphate  (cytosol)
   Genes: BFONLB_00071

8. Ribosylpyrimidine nucleosidase, EC 3.2.2.1, 3.2.2.8
   Guanosine + H2O -> Guanine + D-Ribose  (cytosol)
   Genes: BFONLB_02294 or BFONLB_03579
   Rhea 30771, 30772; KEGG R01677; MetaNetX MNXR100392

9. Nucleoside diphosphate kinase  ATPIDP, EC 2.7.4.6
   ATP + IDP <-> ADP + ITP  (cytosol)
   Genes: BFONLB_04350
   Rhea 30347, 30348; KEGG R00722; MetaNetX MNXR101941

10. RNTR2_2
   Reduced FMN + GTP -> DGTP + FMN + H2O  (cytosol)
   Genes: BFONLB_01263

11. DATP:pyruvate O2-phosphotransferase Purine metabolism EC:2.7.1.40
   DADP + H+ + Phosphoenolpyruvate -> DATP + Pyruvate  (cytosol)
   Genes: BFONLB_02595
   Rhea 30727, 30728; KEGG R01138; MetaNetX MNXR97145

Subsystem: Purine metabolism